# Amino sugar and nucleotide sugar metabolism - Chlamydia trachomatis E/SW3
KEGG pathway ces00520
Organism: Chlamydia trachomatis E/SW3 (Prokaryotes > Bacteria > Chlamydiota > Chlamydia)
Derived from the reference map by orthology, which does not show that the pathway is active here.
Class: Metabolism > Glycan biosynthesis and metabolism

UDP-GlcNAc biosynthesis, prokaryotes, Fru-6P => UDP-GlcNAc (module M00909, complete in this genome):
Step 1: D-Fructose 6-phosphate => D-Glucosamine 6-phosphate. L-Glutamine + D-Fructose 6-phosphate <=> L-Glutamate + D-Glucosamine 6-phosphate (R00768, EC 2.6.1.16). Catalysed by glutamine---fructose-6-phosphate transaminase (isomerizing): glmS (ESW3_8311).
Step 2: D-Glucosamine 6-phosphate <=> alpha-D-Glucosamine 1-phosphate. alpha-D-Glucosamine 1-phosphate <=> D-Glucosamine 6-phosphate (R02060, EC 5.4.2.10). Catalysed by phosphoglucosamine mutase: ESW3_8301.
Step 3: alpha-D-Glucosamine 1-phosphate => N-Acetyl-alpha-D-glucosamine 1-phosphate. Acetyl-CoA + alpha-D-Glucosamine 1-phosphate <=> CoA + N-Acetyl-alpha-D-glucosamine 1-phosphate (R05332, EC 2.3.1.157). Catalysed by glucosamine-1-phosphate N-acetyltransferase: glmU (ESW3_6401).
Step 4: N-Acetyl-alpha-D-glucosamine 1-phosphate => UDP-N-acetyl-alpha-D-glucosamine. UTP + N-Acetyl-alpha-D-glucosamine 1-phosphate <=> Diphosphate + UDP-N-acetyl-alpha-D-glucosamine (R00416, EC 2.7.7.23). Catalysed by UDP-N-acetylglucosamine/UDP-N-acetylgalactosamine diphosphorylase: ESW3_7271.

UDP-MurNAc biosynthesis, Fru-6P => UDP-MurNAc (module M00995, partly present):
Step 1: D-Fructose 6-phosphate => D-Glucosamine 6-phosphate. Reaction R00768 (glmS), as in step 1 of module M00909.
Step 2: D-Glucosamine 6-phosphate <=> alpha-D-Glucosamine 1-phosphate. Reaction R02060 (ESW3_8301), as in step 2 of module M00909.
Step 3: alpha-D-Glucosamine 1-phosphate => N-Acetyl-alpha-D-glucosamine 1-phosphate. Reaction R05332 (glmU), as in step 3 of module M00909.
Step 4: N-Acetyl-alpha-D-glucosamine 1-phosphate => UDP-N-acetyl-alpha-D-glucosamine. Reaction R00416 (ESW3_7271), as in step 4 of module M00909.
Step 5: UDP-N-acetyl-alpha-D-glucosamine => UDP-N-acetyl-3-(1-carboxyvinyl)-D-glucosamine. Phosphoenolpyruvate + UDP-N-acetyl-alpha-D-glucosamine <=> UDP-N-acetyl-3-(1-carboxyvinyl)-D-glucosamine + Orthophosphate (R00660, EC 2.5.1.7). Catalysed by UDP-N-acetylglucosamine 1-carboxyvinyltransferase: murA (ESW3_4641).
Step 6: UDP-N-acetyl-3-(1-carboxyvinyl)-D-glucosamine => UDP-N-acetylmuramate. UDP-N-acetylmuramate + NAD+ <=> UDP-N-acetyl-3-(1-carboxyvinyl)-D-glucosamine + NADH + H+ (R03191, EC 1.3.1.98). Catalysed by UDP-N-acetylmuramate dehydrogenase: murB (ESW3_8461). Alternatively: UDP-N-acetylmuramate + NADP+ <=> UDP-N-acetyl-3-(1-carboxyvinyl)-D-glucosamine + NADPH + H+ (R03192, EC 1.3.1.98). Catalysed by UDP-N-acetylmuramate dehydrogenase: murB.

Further reactions:
  N-Acetyl-alpha-D-galactosamine 1-phosphate <=> UDP-N-acetyl-D-galactosamine. UTP + N-Acetyl-alpha-D-galactosamine 1-phosphate <=> Diphosphate + UDP-N-acetyl-D-galactosamine (R10183, EC 2.7.7.83). Catalysed by UDP-N-acetylglucosamine/UDP-N-acetylgalactosamine diphosphorylase: ESW3_7271.
  D-Mannose 6-phosphate <=> D-Mannose 1-phosphate (R01818, EC 5.4.2.8). Catalysed by phosphomannomutase: mrsA (ESW3_2971).
  alpha-D-Glucose 6-phosphate <=> beta-D-Fructose 6-phosphate (R02740, EC 5.3.1.9). Catalysed by glucose-6-phosphate isomerase: pgi (ESW3_3831).
  alpha-D-Glucose 6-phosphate <=> D-Fructose 6-phosphate (R13199, EC 5.3.1.9). Catalysed by glucose-6-phosphate isomerase: pgi.
  D-Glucose 1-phosphate <=> ADP-glucose. ATP + D-Glucose 1-phosphate <=> Diphosphate + ADP-glucose (R00948, EC 2.7.7.27). Catalysed by glucose-1-phosphate adenylyltransferase: glgC (ESW3_4981).

Modules complete in this genome:
  UDP-GlcNAc biosynthesis, prokaryotes, Fru-6P => UDP-GlcNAc (M00909)
